One subsystem of AGORA2 Salmonella enterica subsp enterica serovar Typhi str CR0044, a genome-scale metabolic model of Salmonella enterica subsp enterica serovar Typhi str CR0044, version 2.01: 19 reactions and 13 genes.

reaction | equation | compartment | EC | gene rule | PMID
8-amino-7-oxononanoate synthase | L-alanine + H+ + Pimeloyl-CoA <-> 8-Amino-7-oxononanoate + CO2 + CoA | cytosol | 2.3.1.47 | - | -
adenosylmethionine-8-amino-7-oxononanoate transaminase | 8-Amino-7-oxononanoate + S-Adenosyl-L-methionine <-> S-Adenosyl-4-methylthio-2-oxobutanoate + 7,8-Diaminononanoate | cytosol | 2.6.1.62 | 1176488.3.4146.peg | -
dethiobiotin synthase | ATP + CO2 + 7,8-Diaminononanoate -> ADP + Dethiobiotin + 3 H+ + phosphate | cytosol | 6.3.3.3 | 1176488.3.1523.peg or 1176488.3.4142.peg | -
Biotin synthase | S-Adenosyl-L-methionine + Dethiobiotin + Sulfur -> Biotin + 5-Deoxyadenosine + H+ + L-methionine | cytosol | 2.8.1.6 | 1176488.3.4145.peg | -
Biotin-amide amidohydrolase | Biotin amide + H2O <-> Biotin + Ammonium | cytosol | - | WP_000800208.1 or Y3Y_RS0118555 | -
Biotin sulfoxide reductase | d-biotin d-sulfoxide + H+ + NADH -> Biotin + H2O + NAD+ | cytosol | 1.-.-.- | WP_000148449.1 or Y3Y_RS0118200 | -
Biotin sulfoxide reductase | d-biotin d-sulfoxide + H+ + NADPH -> Biotin + H2O + NADP+ | cytosol | 1.-.-.- | Y3Y_RS0118200 or WP_000148449.1 | -
biotin-carboxyl-carrier-protein:carbon-dioxide ligase (ADP-forming) | Holocarboxylase (biotin covalent bound to Lys residue of apoC) + ATP + Bicarbonate -> ADP + Carboxybiotin-carboxyl-carrier protein + H+ + phosphate | cytosol | - | (Y3Y_RS0118940 and unknown gene and Y3Y_RS0124240 and Y3Y_RS0124235) or WP_000815594.1 | -
Biotinidase (Biotin) | Biocytin + H2O -> Biotin + L-lysine | cytosol | 3.5.1.12 | WP_000800208.1 or Y3Y_RS0118555 | -
Malonyl-CoA methyltransferase BioC | S-Adenosyl-L-methionine + Malonyl-CoA -> S-Adenosyl-L-homocysteine + Malonyl-CoA methyl ester | cytosol | 2.1.1.197 | - | -
Malonyl-CoA condensation catalyzed by FabH | H+ + Malonyl-[acyl-carrier protein] + Malonyl-CoA methyl ester -> 3-ketoglutaryl-ACP methyl ester + CO2 + CoA | cytosol | - | - | -
3-ketoacyl-ACP-reductase (FabG) | 3-ketoglutaryl-ACP methyl ester + H+ + NADPH -> 3-hydroxyglutaryl-ACP methyl ester + NADP+ | cytosol | - | - | -
3-hydroxyacyl-ACP-dehydratase (FabZ) | 3-hydroxyglutaryl-ACP methyl ester -> Enoylglutaryl-ACP methyl ester + H2O | cytosol | - | - | -
Enoyl-ACP-reductase (FabI) | Enoylglutaryl-ACP methyl ester + H+ + NADPH -> Glutaryl-ACP methyl ester + NADP+ | cytosol | - | - | -
Glutaryl-ACP condensation catalyzed by FabB or FabF | Glutaryl-ACP methyl ester + H+ + Malonyl-[acyl-carrier protein] -> 3-ketopimeloyl-ACP methyl ester + acyl carrier protein + CO2 | cytosol | - | - | -
3-ketoacyl-ACP-reductase (FabG) | 3-ketopimeloyl-ACP methyl ester + H+ + NADPH -> 3-hydroxypimeloyl-ACP methyl ester + NADP+ | cytosol | - | - | -
3-hydroxyacyl-ACP-dehydratase (FabZ) | 3-hydroxypimeloyl-ACP methyl ester -> Enoylpimeloyl-ACP methyl ester + H2O | cytosol | - | - | -
Enoyl-ACP-reductase (FabI) | Enoylpimeloyl-ACP methyl ester + H+ + NADPH -> NADP+ + Pimeloyl-ACP methyl ester | cytosol | - | - | -
Cleavage of ester from pimeloyl-ACP methyl ester (BioH) | H2O + Pimeloyl-ACP methyl ester -> H+ + methanol + Pimeloyl-ACP | cytosol | 3.1.1.85 | 1176488.3.831_4.peg | -

Genes: 1176488.3.4146.peg, WP_000800208.1, Y3Y_RS0118555, WP_000148449.1, Y3Y_RS0118200, Y3Y_RS0118940, Y3Y_RS0124240, Y3Y_RS0124235, WP_000815594.1, 1176488.3.4145.peg, 1176488.3.1523.peg, 1176488.3.4142.peg, 1176488.3.831_4.peg

Subsystem: Biotin metabolism